Pathway: Sulfur cycle - Tardibacter chloracetimidivorans
KEGG pathway sphj01320
Organism: Tardibacter chloracetimidivorans (Prokaryotes > Bacteria > Alphaproteobacteria > Tardibacter)
Derived from the reference map by orthology, which does not show that the pathway is active here.
Class: Pathway map

Sulfur is one of the six most common chemical elements CHNOPS that constitute living organisms. This map shows a biogeochemical cycle of sulfur compounds and how different microorganisms are responsible for chemical transformations under different environments including atmospheric, hydrospheric and lithospheric environments. Details of chemical reactions and responsible enzymes are shown in map00920 for Sulfur metabolism. Here chemical transformations are represented by KEGG modules, including sulfur reduction from elemental sulfur to hydrogen sulfide by sulfur-reducing bacteria and archaea, sulfide oxidation from hydrogen sulfide to elemental sulfur by sulfur-oxidizing phototrophs, sulfur oxidataion from thiosulfate to sulfate by sulfur-oxidizing chemotrophs, dissimilatory sulfate reduction by sulfate-reducing bacteria and archaea, and assimilatory sulfate reduction by both prokaryotes and eukaryotes excluding animals.

## Assimilatory sulfate reduction, sulfate => H2S (module M00176, complete in this genome)
(1) Sulfate => Adenylyl sulfate. ATP + Sulfate <=> Diphosphate + Adenylyl sulfate (R00529, EC 2.7.7.4). Catalysed by bifunctional enzyme CysN/CysC: BSL82_05280; sulfate adenylyltransferase subunit 2: BSL82_05285, BSL82_14645.
(2) Adenylyl sulfate => 3'-Phosphoadenylyl sulfate. ATP + Adenylyl sulfate <=> ADP + 3'-Phosphoadenylyl sulfate (R00509, EC 2.7.1.25). Catalysed by bifunctional enzyme CysN/CysC: BSL82_05280.
(3) 3'-Phosphoadenylyl sulfate => Sulfite. Thioredoxin + 3'-Phosphoadenylyl sulfate <=> Thioredoxin disulfide + Sulfite + Adenosine 3',5'-bisphosphate (R02021, EC 1.8.4.8). Catalysed by phosphoadenosine phosphosulfate reductase: BSL82_09075.
(4) Sulfite => Hydrogen sulfide. Hydrogen sulfide + 3 NADP+ + 3 H2O <=> Sulfite + 3 NADPH + 3 H+ (R00858, EC 1.8.1.2). Catalysed by sulfite reductase (NADPH) flavoprotein alpha-component: BSL82_04540, BSL82_05120; sulfite reductase (NADPH) hemoprotein beta-component: BSL82_05125, BSL82_09085.

## Further reactions
Hydrogen sulfide => L-Cysteine. O-Acetyl-L-serine + Hydrogen sulfide <=> L-Cysteine + Acetate (R00897, EC 2.5.1.47). Catalysed by cysteine synthase: BSL82_08255, BSL82_15040.

## Modules complete in this genome
Cysteine biosynthesis, serine => cysteine (M00021)
Assimilatory sulfate reduction, sulfate => H2S (M00176)
